A KEGG organism pathway
Organism: Cellulophaga baltica 18 (Prokaryotes > Bacteria > Bacteroidota > Cellulophaga)
Derived from the reference map by orthology, which does not show that the pathway is active here.

## Reactions
Propanoyl-CoA <=> Propenoyl-CoA. Propanoyl-CoA + Oxygen <=> Propenoyl-CoA + Hydrogen peroxide (R12356, EC 1.3.3.6). Catalysed by acyl-CoA oxidase: M666_07655.
beta-Alanine => Pantothenate. ATP + (R)-Pantoate + beta-Alanine <=> AMP + Diphosphate + Pantothenate (R02473, EC 6.3.2.1). Catalysed by pantoate--beta-alanine ligase: M666_03570.
L-Aspartate => beta-Alanine. L-Aspartate <=> beta-Alanine + CO2 (R00489, EC 4.1.1.11). Catalysed by aspartate 1-decarboxylase: M666_03575.
3-Aminopropanal => beta-Alanine. 3-Aminopropanal + NAD+ + H2O <=> beta-Alanine + NADH + H+ (R00904, EC 1.2.1.3). Catalysed by aldehyde dehydrogenase (NAD+): M666_14905.
4-Aminobutyraldehyde => 4-Aminobutanoate. 4-Aminobutyraldehyde + NAD+ + H2O <=> 4-Aminobutanoate + NADH + H+ (R02549, EC 1.2.1.3). Catalysed by aldehyde dehydrogenase (NAD+): M666_14905.

The pathway described above: beta-Alanine metabolism - Cellulophaga baltica 18
KEGG pathway cbat00410
Class: Metabolism > Metabolism of other amino acids
